L_helveticus_CNRZ32 (BioSystemsUM/lab_models): Alanine and Aspartate Metabolism
Organism: an organism or community that the file does not name
6 reactions and 7 genes.
The model file names no subsystems; reactions are grouped by the subsystem or pathway that their identifiers have in BiGG, VMH, KEGG or MetaCyc, so a group may be only a fragment of its pathway.

1. Alanine racemase (ALAR), EC 5.1.1.1
   L-Alanine <=> D-Alanine  (cytoplasm)
   Genes: alr

2. Aspartate racemase (ASPR), EC 5.1.1.13
   L-Aspartate <=> D-Aspartate  (cytoplasm)
   Genes: LHE_RS13400

3. Aspartate transaminase (ASPTA), EC 2.6.1.1
   2-Oxoglutarate + L-Aspartate <=> L-Glutamate + Oxaloacetate  (cytoplasm)
   Genes: LHE_RS16925 or LHE_RS16445

4. L alanine transaminase (ALATA_L), EC 2.6.1.2
   2-Oxoglutarate + L-Alanine <=> L-Glutamate + Pyruvate  (cytoplasm)
   Genes: LHE_RS19325

5. Asparagine synthase (glutamine-hydrolysing) (ASNS1), EC 6.3.5.4
   L-Aspartate + ATP + L-Glutamine + H2O => AMP + L-Asparagine + L-Glutamate + H+ + Diphosphate  (cytoplasm)
   Genes: asnB

6. Asparagine synthetase (ASNS2), EC 6.3.1.1, 6.3.5.4
   Ammonium + L-Aspartate + ATP => AMP + L-Asparagine + H+ + Diphosphate  (cytoplasm)
   Genes: LHE_RS12590 or asnB